One subsystem of iCTH669 (maranasgroup/ctRBA), a genome-scale metabolic model of an organism or community that the file does not name: 11 reactions and 7 genes.
The model file names no subsystems; reactions are grouped by the subsystem or pathway that their identifiers have in BiGG, VMH, KEGG or MetaCyc, so a group may be only a fragment of its pathway.

1. 3-hydroxyacyl-CoA dehydratase (3-hydroxydodecanoyl-CoA), EC 4.2.1.17, 4.2.1.74
   S 3 Hydroxydodecanoyl CoA c ⇌ H2O_c + 2E Dodecenoyl CoA c  (cytosol)
   Genes: GenBank_Enoyl__CoA_hydratase/isomerase_Clo1313_2312

2. Acetyl-CoA carboxylase, EC 6.4.1.2
   Acetyl CoA c + ATP_c + CO2_c + H2O_c → ADP_c + 2 H plus c + Malonyl CoA c + Phosphate_c  (cytosol)
   Genes: GenBank_carboxyl_transferase_Clo1313_1526

3. 3-hydroxyacyl-CoA dehydratase (3-hydroxybutanoyl-CoA), EC 4.2.1.17, 4.2.1.55
   Crotonyl CoA c + H2O_c + H plus c ⇌ 3 Hydroxybutanoyl CoA c  (cytosol)
   Genes: GenBank_Enoyl__CoA_hydratase/isomerase_Clo1313_2312

4. Beta-ketoacyl-ACP synthase, EC 2.3.1.41, 2.3.1.85, 2.3.1.86, 2.3.1.179
   Acetyl ACP c + H plus c + Malonyl acyl carrierprotein c → acyl carrier protein (ACP) + Acetoacetyl ACP c + CO2_c  (cytosol)
   Genes: GenBank_3__oxoacyl__acyl__carrier__protein_synthase_2_Clo1313_1285 or GenBank_3__oxoacyl__acyl__carrier__protein_synthase_III_Clo1313_1281 or GenBank_Beta__ketoacyl__acyl__carrier__protein_synthase_I_Clo1313_2100 or GenBank_Beta__ketoacyl__acyl__carrier__protein_synthase_I_Clo1313_2102

5. Acetyl-CoA ACP transacylase, EC 2.3.1.38, 2.3.1.85, 2.3.1.86, 2.3.1.180
   acyl carrier protein (ACP) + Acetyl CoA c → Acetyl ACP c + CoA_c  (cytosol)
   Genes: GenBank_3__oxoacyl__acyl__carrier__protein_synthase_III_Clo1313_1281 or GenBank_Beta__ketoacyl__acyl__carrier__protein_synthase_I_Clo1313_2100 or GenBank_Beta__ketoacyl__acyl__carrier__protein_synthase_I_Clo1313_2102

6. Malonyl-CoA-ACP transacylase, EC 2.3.1.39, 2.3.1.85, 2.3.1.86
   acyl carrier protein (ACP) + Malonyl CoA c → CoA_c + Malonyl acyl carrierprotein c  (cytosol)
   Genes: GenBank_malonyl_CoA__acyl_carrier_protein_transacylase_Clo1313_1282

7. 3 hydroxyacyl CoA dehydratase  3 hydroxyhexadecanoyl CoA, EC 4.2.1.17, 4.2.1.74
   S 3 Hydroxyhexadecanoyl CoA c ⇌ H2O_c + 2E Hexadecenoyl CoA c  (cytosol)
   Genes: GenBank_Enoyl__CoA_hydratase/isomerase_Clo1313_2312

8. 3-hydroxyacyl-CoA dehydratase (3-hydroxytetradecanoyl-CoA), EC 4.2.1.17, 4.2.1.74
   S 3 Hydroxytetradecanoyl CoA c ⇌ H2O_c + 2E Tetradecenoyl CoA c  (cytosol)
   Genes: GenBank_Enoyl__CoA_hydratase/isomerase_Clo1313_2312

9. 3 hydroxyacyl CoA dehydratase  3 hydroxydecanoyl CoA, EC 4.2.1.17, 4.2.1.74
   S Hydroxydecanoyl CoA c ⇌ 2E Decenoyl CoA c + H2O_c  (cytosol)
   Genes: GenBank_Enoyl__CoA_hydratase/isomerase_Clo1313_2312

10. 3-hydroxyacyl-CoA dehydratase (3-hydroxyoctanoyl-CoA), EC 4.2.1.17, 4.2.1.74
   S Hydroxyoctanoyl CoA c ⇌ H2O_c + 2E Octenoyl CoA c  (cytosol)
   Genes: GenBank_Enoyl__CoA_hydratase/isomerase_Clo1313_2312

11. 3-hydroxyacyl-CoA dehydratase (3-hydroxyhexanoyl-CoA), EC 4.2.1.17, 4.2.1.74
   S Hydroxyhexanoyl CoA c ⇌ H2O_c + 2E Hexenoyl CoA c  (cytosol)
   Genes: GenBank_Enoyl__CoA_hydratase/isomerase_Clo1313_2312

Subsystem: Membrane Lipid Metabolism